Ubiquinone and other terpenoid-quinone biosynthesis in Gardnerella vaginalis
Subsystem of 2702.329 (emmamglass/Gardnerella_Pangenome), a genome-scale metabolic model of Gardnerella vaginalis. It holds 7 reactions and 4 genes.
The model file names no subsystems; reactions are grouped by the subsystem or pathway that their identifiers have in BiGG, VMH, KEGG or MetaCyc, so a group may be only a fragment of its pathway.
The model names genes by KEGG entries, such as gvh:HMPREF9231_0993. These are probably homologs, not this organism's own genes.

1. rxn04673, EC 2.5.1.-
   1-4-Dihydroxy-2-naphthoate + Phytyl diphosphate -> Demethylphylloquinone + CO2 + PPi + 2 H+  (cytosol)
   Genes: gvh:HMPREF9231_0993

2. rxn04674, EC 2.1.1.163
   S-Adenosyl-L-methionine + Demethylphylloquinone -> Vitamin K1 + S-Adenosyl-homocysteine + H+  (cytosol)
   Genes: mbar:MSBR2_2594

3. R08774, EC 2.1.1.201
   2-Polyprenyl-6-methoxy-1,4-benzoquinone + S-Adenosyl-L-methionine <-> 2-Polyprenyl-3-methyl-6-methoxy-1,4-benzoquinone + S-Adenosyl-homocysteine + H+  (cytosol)
   Genes: mbar:MSBR2_2594

4. S-Adenosyl-L-Methione:Demethylmenaquinone Methyltransferase, EC 2.1.1.163
   S-Adenosyl-L-methionine + 2dmmq7 <-> mql7 + S-Adenosyl-homocysteine + H+  (cytosol)
   Genes: mbar:MSBR2_2594

5. S-adenosyl-L-methione:demethylmenaquinol methyltransferase, EC 2.1.1.163
   Demethylmenaquinol + S-Adenosyl-L-methionine <-> Menaquinol + S-Adenosyl-homocysteine + H+  (cytosol)
   Genes: mbar:MSBR2_2594

6. Tyrosine Transaminase, EC 2.6.1.1, 2.6.1.5, 2.6.1.57
   L-Tyrosine + 2-Oxoglutarate <-> L-Glutamate + p-hydroxyphenylpyruvate  (cytosol)
   Genes: gvg:HMPREF0421_21299 or gvh:HMPREF9231_1230

7. rxn03397_c, EC 2.1.1.201
   2-Octaprenyl-6-methoxy-1,4-benzoquinone + S-Adenosyl-L-methionine -> 2-Octaprenyl-3-methyl-6-methoxy-1,4-benzoquinone + S-Adenosyl-homocysteine + H+  (cytosol)
   Genes: mbar:MSBR2_2594

Genes: gvh:HMPREF9231_0993, gvg:HMPREF0421_21299, gvh:HMPREF9231_1230, mbar:MSBR2_2594